One subsystem of Path2Models BMID000000142785, a genome-scale metabolic model of Enterococcus faecium DO: 4 reactions and 9 genes.
The model assigns no subsystems; reactions are grouped by the KEGG pathway of their KEGG reaction, so a group may be only a fragment of its pathway. Arrows are two-way because the pipeline did not curate directions.

- H(+) + dTDP-4-dehydro-6-deoxy-L-mannose(2-) + NADPH <-> NADP(+) + dTDP-6-deoxy-beta-L-mannose in the intracellular. dTDP-6-deoxy-L-talose:NADP+ 4-oxidoreductase (EC 1.1.1.133, 1.1.1.134), encoded by HMPREF0351_10899 or MetaCyc_GAK_509_MONOMER.
- dTDP-4-dehydro-6-deoxy-L-mannose(2-) <-> dTDP-4-dehydro-6-deoxy-alpha-D-glucose in the intracellular. dTDP-4-dehydro-6-deoxy-D-glucose 3,5-epimerase (EC 5.1.3.13), encoded by HMPREF0351_10896 or MetaCyc_GAK_511_MONOMER or MetaCyc_GAK_349_MONOMER.
- H2O + dTDP-4-dehydro-6-deoxy-alpha-D-glucose <-> dTDP-alpha-D-glucose in the intracellular. dTDPglucose 4,6-hydro-lyase (EC 4.2.1.46), encoded by HMPREF0351_10898 or MetaCyc_GAK_510_MONOMER.
- H(+) + diphosphate(3-) + dTDP-alpha-D-glucose <-> H(+) + dTTP(3-) + alpha-D-glucose 1-phosphate(2-) in the intracellular. dTTP:alpha-D-glucose-1-phosphate thymidylyltransferase (EC 2.7.7.24, 2.7.7.33), encoded by HMPREF0351_10895 or MetaCyc_GAK_512_MONOMER.

Subsystem: Polyketide sugar unit biosynthesis